One subsystem of FNEB6-bin-2 (celawson87/reverseEcology), a genome-scale metabolic model of an organism or community that the file does not name: 3 reactions and 2 genes.
The model file names no subsystems; reactions are grouped by the subsystem or pathway that their identifiers have in BiGG, VMH, KEGG or MetaCyc, so a group may be only a fragment of its pathway.

1. beta-D-Galactosyl-1,4-beta-D-glucosylceramide galactohydrolase, EC 3.2.1.23
   H2O + LacCer ⇌ Galactose + Glucocerebroside  (cytosol)
   Genes: FNEB6-bin-2_CDS_3548

2. beta-D-Galactosyl-1,4-beta-D-glucosylceramide galactohydrolase, EC 3.2.1.23
   H2O + LacCer ⇌ beta D-Galactose + Glucocerebroside  (cytosol)
   Genes: FNEB6-bin-2_CDS_3548

3. Acylneuraminyl hydrolase, EC 3.2.1.18
   Neu5Ac + Cerebroside ⇌ H2O + GM4  (cytosol)
   Genes: FNEB6-bin-2_CDS_2273

Genes: FNEB6-bin-2_CDS_3548, FNEB6-bin-2_CDS_2273

Subsystem: Sphingolipid metabolism